Porphyrin and chlorophyll metabolism in Gardnerella vaginalis
Subsystem of 2702.505 (emmamglass/bacterialvaginosis_interactions), a genome-scale metabolic model of Gardnerella vaginalis. It holds 10 reactions and 11 genes.
The model file names no subsystems; reactions are grouped by the subsystem or pathway that their identifiers have in BiGG, VMH, KEGG or MetaCyc, so a group may be only a fragment of its pathway.
The model names genes by KEGG entries, such as paa:Paes_1535. These are probably homologs, not this organism's own genes.

- Chlorophyllide + Reducedferredoxin + 2 H+ <=> 2-deacetyl-2-vinyl bacteriochlorophyllide a + Oxidizedferredoxin in the cytosol. 3-vinylbacteriochlorophyllide-a:ferredoxin oxidoreductase, encoded by paa:Paes_1535.
- 2-devinyl-2-hydroxyethylchlorophyllide a + 2 H+ + Reducedferredoxin <=> 3-Hydroxyethylbacteriochlorophyllide a + Oxidizedferredoxin in the cytosol. 3-hydroxyethylbacteriochlorophyllide-a:ferredoxin oxidoreductase, encoded by paa:Paes_1535.
- Mg + Protoporphyrin + H2O + ATP <=> Mg-protoporphyrin IX + ADP + Phosphate + 3 H+ in the cytosol. Magnesium-protoporphyrin IX chelatase (EC 6.6.1.1), encoded by mka:MK0192 or ssan:NX02_18490.
- Dimethylbenzimidazole + Nicotinate ribonucleotide <=> alpha-Ribazole 5'-phosphate + H+ + Niacin in the cytosol. CobT (EC 2.4.2.21), encoded by bpsa:BBU_1201.
- H2O + alpha-Ribazole 5'-phosphate => alpha-Ribazole + Phosphate in the cytosol. alpha-ribazole 5-phosphate phosphatase (EC 3.1.3.73), encoded by cjk:jk0669.
- Cobalt-precorrin 5B + S-Adenosyl-L-methionine <=> Cobalt-precorrin 6 + S-Adenosyl-homocysteine + H+ in the cytosol. S-Adenosyl-L-Methionine:Cobalt-Precorrin-5B (C1)-Methyltransferase (EC 2.1.1.195), encoded by fpra:CG447_11805 or pth:PTH_0951.
- L-Glutamate1-semialdehyde <=> 5-Aminolevulinate in the cytosol. (S)-4-Amino-5-oxopentanoate 4,5-aminomutase (EC 5.4.3.8), encoded by ckp:ckrop_1905.
- Adenosyl cobyrinate diamide + 4 H2O + 4 ATP + 4 L-Glutamine <=> Adenosylcobyric acid + 4 ADP + 4 Phosphate + 4 L-Glutamate + 4 H+ in the cytosol. adenosylcobyric acid synthase (glutamine-hydrolysing) (EC 6.3.5.10), encoded by dor:Desor_2793.
- CoproporphyrinogenIII + 2 S-Adenosyl-L-methionine <=> ProtoporphyrinogenIX + 2 5'-Deoxyadenosine + 2 CO2 + 2 L-Methionine in the cytosol. Coproporphyrinogen-Iii:S-Adenosyl-L-Methionine Oxidoreductase(Decarboxylating) (EC 1.3.98.3, 1.3.99.22), encoded by dfo:Dform_00671.
- Co2+ + Sirohydrochlorin <=> Cobalt-precorrin 2 + 2 H+ in the cytosol. Anaerobic Cobalt Chelatase (EC 4.99.1.3), encoded by kal:KALB_1452.